Path2Models BMID000000142633: Glutathione metabolism
Organism: Mannheimia haemolytica USDA-ARS-USMARC-185
8 reactions and 11 genes.
The model assigns no subsystems; reactions are grouped by the KEGG pathway of their KEGG reaction, so a group may be only a fragment of its pathway. Arrows are two-way because the pipeline did not curate directions.

- CO(2) + D-ribulose 5-phosphate(2-) + NADPH <-> 6-phosphonatooxy-D-gluconate + NADP(+) in the intracellular. 6-phospho-D-gluconate:NADP+ 2-oxidoreductase (decarboxylating) (EC 1.1.1.-, 1.1.1.44), encoded by D648_21420.
- H(+) + 6-O-phosphono-D-glucono-1,5-lactone + NADPH <-> NADP(+) + beta-D-glucose 6-phosphate(2-) in the intracellular. D-glucose-6-phosphate:NADP+ 1-oxidoreductase (EC 1.1.1.49), encoded by D648_21460.
- CO(2) + 2-oxoglutarate + NADPH <-> NADP(+) + isocitrate(3-) in the intracellular. Isocitrate:NADP+ oxidoreductase (decarboxylating) (EC 1.1.1.42), encoded by D648_13160.
- H(+) + glutathione disulfide(2-) + NADPH <-> NADP(+) + 2 glutathione in the intracellular. glutathione:NADP+ oxidoreductase (EC 1.6.4.2, 1.8.1.7), encoded by D648_18510.
- hexyl group + R-S-Glutathione <-> glutathione + RX in the intracellular. RX:glutathione R-transferase (EC 2.5.1.18), encoded by D648_17950 or D648_24640.
- H2O + R-S-Cysteinylglycine <-> S-alkyl-L-cysteine + glycine in the intracellular. R04951 (EC 3.4.11.1, 3.4.11.2, 3.4.11.23, 3.4.13.-), encoded by D648_5280 or D648_17780 or D648_8360 or D648_6730.
- H2O + L-cysteinylglycine <-> glycine + L-cysteine zwitterion in the intracellular. L-cysteinylglycine dipeptidase (EC 3.4.11.1, 3.4.11.2, 3.4.11.23, 3.4.13.-, 3.4.13.18, 3.4.13.3), encoded by D648_5280 or D648_17780 or D648_8360 or D648_6730.
- H(+) + L-gamma-glutamyl-L-cysteinate(1-) + ADP + phosphate <-> ATP + L-cysteine zwitterion + L-glutamate in the intracellular. L-glutamate:L-cysteine gamma-ligase (ADP-forming) (EC 6.3.2.2), encoded by D648_22050.

Genes: D648_21420, D648_21460, D648_5280, D648_17780, D648_8360, D648_6730, D648_13160, D648_22050, D648_17950, D648_24640, D648_18510